Glycerolipid metabolism in an organism or community that the file does not name
Subsystem of SRR9222002.asm1 (Gibbons-Lab/2021_microbiome_course_data), a genome-scale metabolic model of an organism or community that the file does not name. It holds 3 reactions and 7 genes.
The model file names no subsystems; reactions are grouped by the subsystem or pathway that their identifiers have in BiGG, VMH, KEGG or MetaCyc, so a group may be only a fragment of its pathway.

- D-Glyceraldehyde + H+ + Nicotinamide adenine dinucleotide phosphate - reduced <-> Glycerol + Nicotinamide adenine dinucleotide phosphate in the cytosol. Alcohol dehydrogenase  glycerol  NADP (EC 1.1.1.2, 1.1.1.21, 1.1.1.372, 1.1.1.72), encoded by k141_17_42 or k141_19_77 or k141_20_8.
- ATP + Dihydroxyacetone -> ADP + Dihydroxyacetone phosphate + H+ in the cytosol. Dihydroxyacetone kinase (EC 2.7.1.29), encoded by k141_24_55 or k141_24_56.
- D-Glyceraldehyde + H2O + Nicotinamide adenine dinucleotide -> (R)-Glycerate + 2 H+ + Nicotinamide adenine dinucleotide - reduced in the cytosol. D-Glyceraldehyde dehydrogenase (EC 1.2.1.3), encoded by k141_8_17 or k141_97_80.